Model Exported from COBRA Toolbox (emilpaulitz/PCM): Nitrogen metabolism
Organism: Arabidopsis thaliana
19 reactions and 8 genes.

1. L-glutamate:ferredoxin oxidoreductase (transaminating), EC 1.4.7.1
   alpha-Ketoglutarate, 2-Oxoglutarate + Glutamine + 2 H+, proton + 2 Reduced ferredoxin + 0.360406 prot_Q9T0P4 => 2 Glutamate + 2 Oxidized ferredoxin  (chloroplast)
   Genes: GLU2 [At2g41220]

2. L-glutamate:NAD+ oxidoreductase (deaminating), EC 1.4.1.14, 1.4.1.2, 1.4.1.3
   H2O, water + Glutamate + NAD+ + 0.414779 prot_Q9LV03 => NADH + alpha-Ketoglutarate, 2-Oxoglutarate + H+, proton + Ammonia  (chloroplast)
   Genes: GLT1 [At5g53460]
   Note: Imported from aragem model, gpr from Uniprot

3. L-glutamate:ferredoxin oxidoreductase (transaminating), EC 1.4.7.1
   alpha-Ketoglutarate, 2-Oxoglutarate + Glutamine + 2 H+, proton + 2 Reduced ferredoxin + 0.358378 prot_Q9ZNZ7 => 2 Glutamate + 2 Oxidized ferredoxin  (chloroplast)
   Genes: GLU1 [At5g04140]

4. L-glutamate:ferredoxin oxidoreductase (transaminating), EC 1.4.7.1
   alpha-Ketoglutarate, 2-Oxoglutarate + Glutamine + 2 H+, proton + 2 Reduced ferredoxin + 0.490468 prot_Q9LV03 => 2 Glutamate + 2 Oxidized ferredoxin  (chloroplast)
   Genes: GLT1 [At5g53460]

5. L-glutamate:NAD+ oxidoreductase (transaminating), EC 1.4.1.14
   NADH + alpha-Ketoglutarate, 2-Oxoglutarate + Glutamine + H+, proton + 0.959917 prot_Q9LV03 => 2 Glutamate + NAD+  (chloroplast)
   Genes: GLT1 [At5g53460]

6. L-glutamate:NADP+ oxidoreductase (transaminating), EC 1.4.1.13
   NADPH + alpha-Ketoglutarate, 2-Oxoglutarate + Glutamine + H+, proton + 1.60368 prot_Q9LV03 => NADP+ + 2 Glutamate  (chloroplast)
   Genes: GLT1 [At5g53460]

7. L-glutamate:NAD+ oxidoreductase (deaminating) (reversible), EC 1.4.1.14, 1.4.1.2, 1.4.1.3
   NADH + alpha-Ketoglutarate, 2-Oxoglutarate + H+, proton + Ammonia + 0.168154 prot_Q9LV03 => H2O, water + Glutamate + NAD+  (chloroplast)
   Genes: GLT1 [At5g53460]
   Note: Imported from aragem model, gpr from Uniprot

8. carbon-dioxide:ammonia ligase (ADP-forming,carbamate-phosphorylating), EC 6.3.4.16
   H2O, water + 2 Adenosine 5-triphosphate + CO2, carbon dioxide + Ammonia + 6.30003 prot_Q42601 => 2 Adenosine 5-diphosphate + Orthophosphate + 3 H+, proton + Carbamoyl phosphate  (chloroplast)
   Genes: CARB [At1g29900]
   Note: Imported from aragem model, gpr from Uniprot

9. ATP:carbamate phosphotransferase (reversible), EC 6.3.5.5
   Adenosine 5-diphosphate + H+, proton + Carbamoyl phosphate + 3.84034 prot_Q42601 => Adenosine 5-triphosphate + Carbamate  (chloroplast)
   Genes: CARB [At1g29900]

10. ATP:carbamate phosphotransferase, EC 6.3.5.5
   Adenosine 5-triphosphate + Carbamate + 3.84034 prot_Q42601 => Adenosine 5-diphosphate + H+, proton + Carbamoyl phosphate  (chloroplast)
   Genes: CARB [At1g29900]

11. ATP:carbamate phosphotransferase (reversible), EC 6.3.5.5
   Adenosine 5-diphosphate + H+, proton + Carbamoyl phosphate + 1.39063 prot_Q9LVW7 => Adenosine 5-triphosphate + Carbamate  (chloroplast)
   Genes: CARA [At3g27740]

12. ATP:carbamate phosphotransferase, EC 6.3.5.5
   Adenosine 5-triphosphate + Carbamate + 1.39063 prot_Q9LVW7 => Adenosine 5-diphosphate + H+, proton + Carbamoyl phosphate  (chloroplast)
   Genes: CARA [At3g27740]

13. carbamate hydro-lyase;, EC 4.2.1.104
   H+, proton + Bicarbonate + Cyanate + 0.306794 prot_standard => Carbamate + CO2, carbon dioxide  (chloroplast)
   Note: Evidence and GPR from Uniprot or BRENDA

14. carbonate hydro-lyase (carbon-dioxide-forming) (reversible), EC 4.2.1.1
   H2O, water + CO2, carbon dioxide + 32.5087 prot_P27140 => H+, proton + Bicarbonate  (chloroplast)
   Genes: CA1 [At3g01500]

15. carbonate hydro-lyase (carbon-dioxide-forming), EC 4.2.1.1
   H+, proton + Bicarbonate + 32.5087 prot_P27140 => H2O, water + CO2, carbon dioxide  (chloroplast)
   Genes: CA1 [At3g01500]

16. carbonate hydro-lyase (carbon-dioxide-forming) (reversible), EC 4.2.1.1
   H2O, water + CO2, carbon dioxide + 0.0289939 prot_Q94CE3 => H+, proton + Bicarbonate  (chloroplast)
   Genes: BCA5 [At4g33580]

17. carbonate hydro-lyase (carbon-dioxide-forming), EC 4.2.1.1
   H+, proton + Bicarbonate + 28.9939 prot_Q94CE3 => H2O, water + CO2, carbon dioxide  (chloroplast)
   Genes: BCA5 [At4g33580]

18. carbonate hydro-lyase (carbon-dioxide-forming) (reversible), EC 4.2.1.1
   H2O, water + CO2, carbon dioxide + 31.7839 prot_P42737 => H+, proton + Bicarbonate  (chloroplast)
   Genes: CA2 [At5g14740]

19. carbonate hydro-lyase (carbon-dioxide-forming), EC 4.2.1.1
   H+, proton + Bicarbonate + 31.7839 prot_P42737 => H2O, water + CO2, carbon dioxide  (chloroplast)
   Genes: CA2 [At5g14740]